Threonine and Lysine Metabolism in an organism or community that the file does not name
Subsystem of bg11-EX_photon_e:127.48-control_30Context_Model (extrevaro/e-merlin), a genome-scale metabolic model of an organism or community that the file does not name. It holds 12 reactions and 12 genes.
The model file names no subsystems; reactions are grouped by the subsystem or pathway that their identifiers have in BiGG, VMH, KEGG or MetaCyc, so a group may be only a fragment of its pathway.

reaction | equation | compartment | EC | gene rule | PMID
Aspartate kinase | ATP C10H12N5O13P3 + L-Aspartate -> ADP C10H12N5O10P2 + 4-Phospho-L-aspartate | cytosol | 2.7.2.4 | SGL_RS17290 | -
Aspartate-semialdehyde dehydrogenase | H+ + NADPH + 4-Phospho-L-aspartate -> NADP+ + Phosphate + L-Aspartate 4-semialdehyde | cytosol | 1.2.1.11 | SGL_RS16920 | -
Dihydrodipicolinate synthase | Pyruvate + L-Aspartate 4-semialdehyde -> 2 H2O + H+ + 2,3-Dihydrodipicolinate | cytosol | - | SGL_RS16925 | -
Dihydrodipicolinate reductase (NADPH) | H+ + NADPH + 2,3-Dihydrodipicolinate -> NADP+ + 2,3,4,5-Tetrahydrodipicolinate | cytosol | 1.3.1.26 | SGL_RS02200 | -
Tetrahydrodipicolinate succinylase | H2O + 2,3,4,5-Tetrahydrodipicolinate + Succinyl-CoA -> CoA + N-Succinyl-2-L-amino-6-oxoheptanedioate | cytosol | 2.3.1.117 | - | -
Succinyldiaminopimelate transaminase | 2-Oxoglutarate + N-Succinyl-LL-2,6-diaminoheptanedioate <-> L-Glutamate + N-Succinyl-2-L-amino-6-oxoheptanedioate | cytosol | 2.6.1.17 | SGL_RS03410 or SGL_RS13490 | -
Homoserine kinase | ATP C10H12N5O13P3 + L-Homoserine -> ADP C10H12N5O10P2 + H+ + O-Phospho-L-homoserine | cytosol | 2.7.1.39 | SGL_RS07645 | -
Threonine synthase | H2O + O-Phospho-L-homoserine -> Phosphate + L-Threonine | cytosol | 4.2.3.1 | SGL_RS07980 or SGL_RS10720 | -
Succinyl-diaminopimelate desuccinylase | H2O + N-Succinyl-LL-2,6-diaminoheptanedioate -> LL-2,6-Diaminoheptanedioate + Succinate | cytosol | 3.5.1.18 | - | -
Diaminopimelate epimerase | LL-2,6-Diaminoheptanedioate <-> Meso-2,6-Diaminoheptanedioate | cytosol | 5.1.1.7 | SGL_RS17890 | -
Diaminopimelate decarboxylase | H+ + Meso-2,6-Diaminoheptanedioate -> CO2 + L-Lysine | cytosol | 4.1.1.20 | SGL_RS16710 | -
Lysine decarboxylase | H+ + L-Lysine -> CO2 + 1,5-Diaminopentane | cytosol | 4.1.1.18 | SGL_RS02955 | -

Genes: SGL_RS16920, SGL_RS17290, SGL_RS16710, SGL_RS17890, SGL_RS07645, SGL_RS02200, SGL_RS16925, SGL_RS02955, SGL_RS03410, SGL_RS13490, SGL_RS07980, SGL_RS10720